EMBL GEMs Delftia acidovorans SPH 1: Nitrogen metabolism
Organism: Delftia acidovorans SPH 1
7 reactions and 6 genes.
The model file names no subsystems; reactions are grouped by the subsystem or pathway that their identifiers have in BiGG, VMH, KEGG or MetaCyc, so a group may be only a fragment of its pathway.

- Allantoin + H2O => Allantoate + H+ in the cytosol. Allantoinase (EC 3.5.2.5), encoded by WP_012204033.1.
- CO2 + 5,10-Methylenetetrahydrofolate + NADH + Ammonium => Glycine + NAD+ + 5,6,7,8-Tetrahydrofolate in the cytosol. GLYCL 2 (EC 2.1.2.10), encoded by WP_012206129.1.
- CO2 + H2O <=> Carbonic acid in the cytosol. Carboxylic acid dissociation, encoded by WP_043780723.1.
- NADH + 2 Nitric oxide + 2 O2 => H+ + NAD+ + 2 Nitrate in the cytosol. Nitric oxide dioxygenase (EC 1.14.12.17), encoded by WP_012203010.1.
- 2 H+ + Nitrate + 2 Reduced ferredoxin => H2O + Nitrite + 2 Oxidized ferredoxin in the cytosol. Ferredoxin-nitrate reductase (EC 1.7.7.2), encoded by WP_012204290.1.
- NADPH + 2 Nitric oxide + 2 O2 => H+ + NADP+ + 2 Nitrate in the cytosol. Nitric oxide dioxygenase (EC 1.14.12.17), encoded by WP_012203010.1.
- 2 H+ + H2O + (-)-Ureidoglycolate => CO2 + Glyoxylate + 2 Ammonium in the cytosol. Ureidoglycolate hydrolase (EC 3.5.3.19), encoded by WP_043782625.1.

Genes: WP_012204033.1, WP_012206129.1, WP_043780723.1, WP_012204290.1, WP_012203010.1, WP_043782625.1